Purine metabolism in Nitrosomonas eutropha (strain C91)
Subsystem of Path2Models BMID000000140974, a genome-scale metabolic model of Nitrosomonas eutropha (strain C91). It holds 82 reactions and 92 genes.
The model assigns no subsystems; reactions are grouped by the KEGG pathway of their KEGG reaction, so a group may be only a fragment of its pathway. Arrows are two-way because the pipeline did not curate directions.

- pyruvate + ATP <=> H(+) + ADP + phosphoenolpyruvate in the intracellular. ATP:pyruvate 2-O-phosphotransferase (EC 2.7.1.40), encoded by Neut_0979 or Neut_1580 or Neut_2172 or Neut_0868 or MetaCyc_GHT6_999_MONOMER or MetaCyc_GHT6_1610_MONOMER.
- H(+) + pyruvate + GTP <=> H(+) + GDP(2-) + phosphoenolpyruvate in the intracellular. GTP:pyruvate 2-O-phosphotransferase (EC 2.7.1.40), encoded by Neut_0979 or Neut_1580 or Neut_2172.
- thioredoxin + GDP(2-) <=> thioredoxin disulfide + H2O + dGDP in the intracellular. 2'-Deoxyguanosine 5'-diphosphate:oxidized-thioredoxin 2'-oxidoreductase (EC 1.17.4.1), encoded by Neut_2467 or Neut_2468.
- dGDP + ADP <=> ATP + dGMP(2-) in the intracellular. ATP:dGMP phosphotransferase (EC 2.7.4.12, 2.7.4.8), encoded by Neut_0614.
- H2O + dGMP(2-) <=> 2'-deoxyguanosine + phosphate in the intracellular. 2'-Deoxyguanosine 5'-monophosphate phosphohydrolase (EC 3.1.3.2, 3.1.3.31, 3.1.3.5, 3.1.3.6, 3.6.1.11), encoded by Neut_2324.
- H2O + dGTP(3-) <=> H(+) + triphosphate(4-) + 2'-deoxyguanosine in the intracellular. dGTP triphosphohydrolase (EC 3.1.5.1), encoded by Neut_0380.
- H(+) + dGMP(2-) + ADP <=> ATP + 2'-deoxyguanosine in the intracellular. ATP:deoxyguanosine 5'-phosphotransferase (EC 2.7.1.113, 2.7.1.74), encoded by Neut_2324.
- guanine + 2-deoxy-alpha-D-ribose 1-phosphate(2-) <=> 2'-deoxyguanosine + phosphate in the intracellular. Deoxyguanosine:orthophosphate ribosyltransferase (EC 2.4.2.1, 2.4.2.4), no gene assigned.
- H2O + dGTP(3-) <=> H(+) + diphosphate(3-) + dGMP(2-) in the intracellular. 2'-Deoxyguanosine 5'-triphosphate diphosphohydrolase (EC 3.5.4.25, 3.6.1.-, 3.6.1.19, 3.6.1.23, 3.6.1.55, 3.6.1.56), encoded by Neut_0309.
- H2O + L-glutamine zwitterion + 5-phosphoribosyl diphosphate <=> diphosphate(3-) + 5-phosphonato-D-ribosylaminium(1-) + L-glutamate in the intracellular. 5-phosphoribosylamine:diphosphate phospho-alpha-D-ribosyltransferase (glutamate-amidating) (EC 2.4.2.14), encoded by Neut_1158 or MetaCyc_GHT6_1181_MONOMER.
- H2O + 5'-xanthylate(2-) + ATP + L-glutamine zwitterion <=> 2 H(+) + diphosphate(3-) + GMP(3-) + AMP + L-glutamate in the intracellular. Xanthosine-5'-phosphate:L-glutamine amido-ligase (AMP-forming) (EC 6.3.4.1, 6.3.5.2), encoded by Neut_2251 or MetaCyc_GHT6_1052_MONOMER or MetaCyc_GHT6_2292_MONOMER.
- H2O + ATP + L-glutamine zwitterion + N(2)-formyl-N(1)-(5-phospho-D-ribosyl)glycinamide(2-) <=> H(+) + 2-(Formamido)-N1-(5-prime-phosphoribosyl)acetamidine + ADP + L-glutamate + phosphate in the intracellular. 5'-Phosphoribosylformylglycinamide:L-glutamine amido-ligase (ADP-forming) (EC 6.3.5.3), encoded by Neut_0140 or MetaCyc_GHT6_143_MONOMER.
- H(+) + ATP + 2-(Formamido)-N1-(5-prime-phosphoribosyl)acetamidine <=> H(+) + 5-amino-1-(5-phosphonato-D-ribosyl)imidazol-3-ium + ADP + phosphate in the intracellular. 2-(Formamido)-N1-(5-phosphoribosyl)acetamidine cyclo-ligase (ADP-forming) (EC 6.3.3.1), encoded by Neut_2277 or MetaCyc_GHT6_2319_MONOMER.
- 2 H(+) + 5-carboxylatoamino-1-(5-O-phosphonato-D-ribosyl)imidazole(3-) + ADP + phosphate <=> ATP + 5-amino-1-(5-phosphonato-D-ribosyl)imidazol-3-ium + bicarbonate in the intracellular. 5-amino-1-(5-phospho-D-ribosyl)imidazole:carbon-dioxide ligase (ADP-forming) (EC 6.3.4.18), encoded by Neut_1201 or MetaCyc_GHT6_1224_MONOMER.
- 2 H(+) + 5-amino-1-(5-phosphonato-D-ribosyl)imidazole-4-carboxylate <=> CO(2) + 5-amino-1-(5-phosphonato-D-ribosyl)imidazol-3-ium in the intracellular. 1-(5-phospho-D-ribosyl)-5-amino-4-imidazolecarboxylate carboxy-lyase (EC 4.1.1.21), encoded by MetaCyc_GHT6_1224_MONOMER or MetaCyc_GHT6_1225_MONOMER.
- 2 H(+) + carbamoyl phosphate(2-) + ADP <=> CO(2) + NH4(+) + ATP in the intracellular. ATP:carbamate phosphotransferase (EC 2.7.2.2), no gene assigned.
- 2 H(+) + diphosphate(3-) + GMP(3-) + AMP <=> NH4(+) + 5'-xanthylate(2-) + ATP in the intracellular. Xanthosine-5'-phosphate:ammonia ligase (AMP-forming) (EC 6.3.4.1, 6.3.5.2), encoded by Neut_2251 or MetaCyc_GHT6_2292_MONOMER.
- H(+) + H2O + adenosine <=> NH4(+) + inosine in the intracellular. Adenosine aminohydrolase (EC 3.5.4.4), no gene assigned.
- inosine + phosphate <=> IMP(2-) + H2O in the intracellular. Inosine 5'-monophosphate phosphohydrolase (EC 3.1.3.1, 3.1.3.31, 3.1.3.5), encoded by Neut_2324.
- H(+) + IMP(2-) + L-aspartate(1-) + GTP <=> 2 H(+) + GDP(2-) + N(6)-(1,2-dicarboxylatoethyl)-AMP(4-) + phosphate in the intracellular. IMP:L-aspartate ligase (GDP-forming) (EC 6.3.4.4), encoded by Neut_0967 or MetaCyc_GHT6_987_MONOMER.
- AMP + fumarate(2-) <=> N(6)-(1,2-dicarboxylatoethyl)-AMP(4-) in the intracellular. N6-(1,2-dicarboxyethyl)AMP AMP-lyase (fumarate-forming) (EC 4.3.2.2), encoded by Neut_0410 or MetaCyc_GHT6_422_MONOMER.
- H(+) + GMP(3-) + ATP <=> GDP(2-) + ADP in the intracellular. ATP:GMP phosphotransferase (EC 2.7.4.8), encoded by Neut_0614 or MetaCyc_GHT6_628_MONOMER.
- A 3'-phosphopolynucleotide + phosphate <=> GDP(2-) + A 3'-phosphopolynucleotide in the intracellular. polyribonucleotide:phosphate guanylyltransferase (EC 2.7.7.8), encoded by Neut_2157.
- A 3'-phosphopolynucleotide + phosphate <=> A 3'-phosphopolynucleotide + ADP in the intracellular. polyribonucleotide:phosphate adenylyltransferase (EC 2.7.7.8), encoded by Neut_2157.
- ATP + A 3'-phosphopolynucleotide <=> diphosphate(3-) + A 3'-phosphopolynucleotide in the intracellular. ATP:polynucleotide adenylyltransferase (EC 2.7.7.19, 2.7.7.48, 2.7.7.6), encoded by Neut_0583 or Neut_0613 or Neut_1794 or Neut_1795.
- A 3'-phosphopolynucleotide + GTP <=> diphosphate(3-) + A 3'-phosphopolynucleotide in the intracellular. GTP:RNA guanylyltransferase (DNA-directed) (EC 2.7.7.48, 2.7.7.6), encoded by Neut_0583 or Neut_0613 or Neut_1794 or Neut_1795.
- diphosphate(3-) + DNA <=> dATP + DNA in the intracellular. Deoxyadenosine 5'-triphosphate:DNA deoxynucleotidyltransferase (DNA-directed) (EC 2.7.7.7), encoded by Neut_0002 or Neut_0384 or Neut_0543 or Neut_0590 or Neut_0600 or Neut_0778 or Neut_1427 or Neut_2175.
- ATP + dADP <=> dATP + ADP in the intracellular. ATP:dADP phosphotransferase (EC 2.7.4.6), encoded by Neut_2172 or Neut_0979 or Neut_1580 or MetaCyc_GHT6_2213_MONOMER.
- pyruvate + dATP <=> H(+) + dADP + phosphoenolpyruvate in the intracellular. dATP:pyruvate 2-O-phosphotransferase (EC 2.7.1.40), encoded by Neut_0979 or Neut_1580 or Neut_2172.
- thioredoxin + ADP <=> thioredoxin disulfide + H2O + dADP in the intracellular. 2'-Deoxyadenosine 5'-diphosphate:oxidized-thioredoxin 2'-oxidoreductase (EC 1.17.4.1), encoded by Neut_2467 or Neut_2468 or MetaCyc_GHT6_2510_MONOMER or MetaCyc_GHT6_2511_MONOMER.
- pyruvate + dGTP(3-) <=> H(+) + dGDP + phosphoenolpyruvate in the intracellular. dGTP:pyruvate 2-O-phosphotransferase (EC 2.7.1.40), encoded by Neut_0979 or Neut_1580 or Neut_2172.
- H(+) + ATP + dGDP <=> dGTP(3-) + ADP in the intracellular. ATP:dGDP phosphotransferase (EC 2.7.4.6), encoded by Neut_2172 or Neut_0979 or Neut_1580 or MetaCyc_GHT6_2213_MONOMER.
- diphosphate(3-) + DNA <=> dGTP(3-) + DNA in the intracellular. Deoxyguanosine 5'-triphosphate:DNA deoxynucleotidyltransferase (DNA-directed) (EC 2.7.7.7), encoded by Neut_0002 or Neut_0384 or Neut_0543 or Neut_0590 or Neut_0600 or Neut_0778 or Neut_1427 or Neut_2175.
- adenine + 5-phosphoribosyl diphosphate <=> diphosphate(3-) + AMP in the intracellular. AMP:diphosphate phospho-D-ribosyltransferase (EC 2.4.2.7, 2.4.2.8), encoded by Neut_0262 or MetaCyc_GHT6_271_MONOMER.
- H(+) + ATP + sulfate <=> diphosphate(3-) + adenosine 5'-phosphosulfate in the intracellular. ATP:sulfate adenylyltransferase (EC 2.7.7.4), encoded by Neut_0164 or Neut_1188 or Neut_1189 or MetaCyc_GHT6_1211_MONOMER or MetaCyc_GHT6_1212_MONOMER.
- H(+) + 3'-phosphoadenosine-5'-phosphosulfate + ADP <=> adenosine 5'-phosphosulfate + ATP in the intracellular. ATP:adenylylsulfate 3'-phosphotransferase (EC 2.7.1.25), encoded by Neut_0164 or Neut_0165 or MetaCyc_GHT6_167_MONOMER.
- H2O + ITP(3-) <=> H(+) + diphosphate(3-) + IMP(2-) in the intracellular. Inosine 5'-triphosphate pyrophosphohydrolase (EC 3.6.1.-, 3.6.1.19, 3.6.1.8), encoded by Neut_0309.
- H(+) + NADH(2-) + 5'-xanthylate(2-) <=> IMP(2-) + H2O + NAD(+) in the intracellular. IMP:NAD+ oxidoreductase (EC 1.1.1.205), encoded by Neut_2250 or MetaCyc_GHT6_2291_MONOMER.
- IMP(2-) + H2O <=> 5-formamido-1-(5-phospho-D-ribosyl)imidazole-4-carboxamide(2-) in the intracellular. IMP 1,2-hydrolase (decyclizing) (EC 2.1.2.3, 3.5.4.10), encoded by Neut_1210 or MetaCyc_GHT6_1233_MONOMER.
- 10-formyltetrahydrofolate(2-) + 5-amino-1-(5-phospho-D-ribosyl)imidazole-4-carboxamide(2-) <=> 5-formamido-1-(5-phospho-D-ribosyl)imidazole-4-carboxamide(2-) + (6S)-5,6,7,8-tetrahydrofolate in the intracellular. 10-Formyltetrahydrofolate:5'-phosphoribosyl-5-amino-4-imidazolecarboxamide formyltransferase (EC 2.1.2.3), encoded by Neut_1210 or Neut_2278 or MetaCyc_GHT6_1233_MONOMER.
- ATP + 5-amino-1-(5-phospho-D-ribosyl)imidazole-4-carboxamide(2-) + formate <=> 5-formamido-1-(5-phospho-D-ribosyl)imidazole-4-carboxamide(2-) + ADP + phosphate in the intracellular. 5-formaminoimidazole-4-carboxamide-1-beta-D-ribofuranosyl 5'-monophosphate synthetase (EC 6.3.4.-), encoded by Neut_1210.
- H(+) + N(2)-formyl-N(1)-(5-phospho-D-ribosyl)glycinamide(2-) + (6S)-5,6,7,8-tetrahydrofolate <=> 10-formyltetrahydrofolate(2-) + N(1)-(5-phospho-D-ribosyl)glycinamide(1-) in the intracellular. 10-Formyltetrahydrofolate:5'-phosphoribosylglycinamide formyltransferase (EC 2.1.2.2), encoded by Neut_2278 or Neut_1210 or MetaCyc_GHT6_2320_MONOMER.
- H(+) + N(1)-(5-phospho-D-ribosyl)glycinamide(1-) + ADP + phosphate <=> glycine + ATP + 5-phosphonato-D-ribosylaminium(1-) in the intracellular. 5-Phospho-D-ribosylamine:glycine ligase (ADP-forming) (EC 6.3.4.13), encoded by Neut_1211 or MetaCyc_GHT6_1234_MONOMER.
- H2O + GTP <=> H(+) + diphosphate(3-) + GMP(3-) in the intracellular. GTP diphosphohydrolase (diphosphate-forming) (EC 3.5.4.25, 3.6.1.19, 3.6.1.55, 3.6.1.8, 3.6.1.9), encoded by Neut_0309.
- guanosine + phosphate <=> GMP(3-) + H2O in the intracellular. Guanosine 5'-monophosphate phosphohydrolase (EC 3.1.3.1, 3.1.3.2, 3.1.3.25, 3.1.3.31, 3.1.3.5, 3.1.3.6, 3.6.1.11), encoded by Neut_2324.
- guanine + 5-phosphoribosyl diphosphate <=> diphosphate(3-) + GMP(3-) in the intracellular. GMP:diphosphate 5-phospho-alpha-D-ribosyltransferase (EC 2.4.2.22, 2.4.2.7, 2.4.2.8), encoded by Neut_0262.
- H(+) + diphosphate(3-) + 5'-xanthylate(2-) <=> XTP(3-) + H2O in the intracellular. XTP pyrophosphohydrolase (EC 3.6.1.-, 3.6.1.19), encoded by Neut_0309.
- dITP + H2O <=> H(+) + diphosphate(3-) + dIMP in the intracellular. 2'-Deoxyinosine-5'-triphosphate pyrophosphohydrolase (EC 3.6.1.-, 3.6.1.19), encoded by Neut_0309.
- 5-phosphoribosyl diphosphate + 5-amino-4-imidazolecarboxyamide <=> diphosphate(3-) + 5-amino-1-(5-phospho-D-ribosyl)imidazole-4-carboxamide(2-) in the intracellular. 1-(5'-Phosphoribosyl)-5-amino-4-imidazolecarboxamide:pyrophosphate phosphoribosyltransferase (EC 2.4.2.7), encoded by Neut_0262.
- (2S)-2-[5-amino-1-(5-O-phosphonato-beta-D-ribosyl)imidazole-4-carboxamido]succinate <=> 5-amino-1-(5-phospho-D-ribosyl)imidazole-4-carboxamide(2-) + fumarate(2-) in the intracellular. 1-(5'-Phosphoribosyl)-5-amino-4-(N-succinocarboxamide)-imidazole AMP-lyase (EC 4.3.2.2), encoded by Neut_0410 or MetaCyc_GHT6_422_MONOMER.
- H(+) + guanosine 3',5'-bis(diphosphate) + H2O <=> diphosphate(3-) + GDP(2-) in the intracellular. guanosine-3',5'-bis(diphosphate) 3'-diphosphohydrolase (EC 3.1.7.2), encoded by MetaCyc_GHT6_1632_MONOMER.
- H(+) + GTP + ADP <=> ATP + GDP(2-) in the intracellular. ATP:GDP phosphotransferase (EC 2.7.4.6, 2.7.4.8), encoded by Neut_2172 or Neut_0979 or Neut_1580 or MetaCyc_GHT6_2213_MONOMER.
- H(+) + H2O + GTP <=> H(+) + GDP(2-) + phosphate in the intracellular. GTP phosphohydrolase (EC 3.6.1.15, 3.6.1.3, 3.6.1.5, 3.6.5.-, 3.6.5.1, 3.6.5.2, 3.6.5.3, 3.6.5.4, 3.6.5.5, 3.6.5.6, 3.6.5.n1), encoded by MetaCyc_GHT6_568_MONOMER or MetaCyc_GHT6_1838_MONOMER or MetaCyc_GHT6_977_MONOMER or MetaCyc_GHT6_2329_MONOMER.
- 9H-xanthine + 5-phosphoribosyl diphosphate <=> diphosphate(3-) + 5'-xanthylate(2-) in the intracellular. XMP:pyrophosphate phosphoribosyltransferase (EC 2.4.2.22, 2.4.2.8), no gene assigned.
- diphosphate(3-) + 3',5'-cyclic GMP(1-) <=> GTP in the intracellular. GTP diphosphate-lyase (cyclizing; 3',5'-cyclic-GMP-forming) (EC 4.6.1.1, 4.6.1.2), encoded by MetaCyc_GHT6_184_MONOMER or MetaCyc_GHT6_1139_MONOMER.
- ATP <=> diphosphate(3-) + 3',5'-cyclic AMP(1-) in the intracellular. ATP diphosphate-lyase (cyclizing; 3',5'-cyclic-AMP-forming) (EC 4.6.1.1), encoded by MetaCyc_GHT6_184_MONOMER or MetaCyc_GHT6_1139_MONOMER.
- H2O + 3',5'-cyclic AMP(1-) <=> H(+) + AMP in the intracellular. adenosine 3',5'-phosphate 5'-nucleotidohydrolase (EC 3.1.4.17, 3.1.4.53), encoded by MetaCyc_GHT6_2170_MONOMER.
- H2O + 5'-xanthylate(2-) <=> xanthosine + phosphate in the intracellular. Xanthosine 5'-phosphate phosphohydrolase (EC 3.1.3.5), encoded by Neut_2324.
- 9H-xanthine + alpha-D-ribose 1-phosphate(2-) <=> xanthosine + phosphate in the intracellular. Xanthosine:orthophosphate ribosyltransferase (EC 2.4.2.-, 2.4.2.1), encoded by MetaCyc_GHT6_965_MONOMER.
- hypoxanthine + alpha-D-ribose 1-phosphate(2-) <=> inosine + phosphate in the intracellular. inosine:phosphate alpha-D-ribosyltransferase (EC 2.4.2.1, 2.4.2.15, 2.4.2.44), no gene assigned.
- H(+) + H2O + 2'-deoxyadenosine <=> NH4(+) + 2'-deoxyinosine in the intracellular. Deoxyadenosine aminohydrolase (EC 3.5.4.17, 3.5.4.4), no gene assigned.
- hypoxanthine + 2-deoxy-alpha-D-ribose 1-phosphate(2-) <=> phosphate + 2'-deoxyinosine in the intracellular. Deoxyinosine:orthophosphate ribosyltransferase (EC 2.4.2.1, 2.4.2.4), no gene assigned.
- H(+) + AMP + 5-phosphoribosyl diphosphate <=> ATP + D-ribose 5-phosphate in the intracellular. ATP:D-ribose-5-phosphate diphosphotransferase (EC 2.7.6.1), encoded by Neut_1140 or MetaCyc_GHT6_1163_MONOMER.
- alpha-D-ribose 1-phosphate(2-) <=> D-ribose 5-phosphate in the intracellular. D-Ribose 1,5-phosphomutase (EC 5.4.2.2, 5.4.2.7), encoded by Neut_2007 or Neut_2184.
- H2O + ADP-D-ribose <=> 2 H(+) + AMP + D-ribose 5-phosphate in the intracellular. ADP-ribose ribophosphohydrolase (EC 3.6.1.-, 3.6.1.13, 3.6.1.21, 3.6.1.53), encoded by Neut_2370 or MetaCyc_GHT6_2413_MONOMER.
- H(+) + (2S)-2-[5-amino-1-(5-O-phosphonato-beta-D-ribosyl)imidazole-4-carboxamido]succinate + ADP + phosphate <=> ATP + L-aspartate(1-) + 5-amino-1-(5-phosphonato-D-ribosyl)imidazole-4-carboxylate in the intracellular. 1-(5-Phosphoribosyl)-5-amino-4-carboxyimidazole:L-aspartate ligase (ADP-forming) (EC 6.3.2.6), encoded by Neut_1200 or MetaCyc_GHT6_1223_MONOMER.
- 5-amino-1-(5-phosphonato-D-ribosyl)imidazole-4-carboxylate <=> 5-carboxylatoamino-1-(5-O-phosphonato-D-ribosyl)imidazole(3-) in the intracellular. 5-carboxyamino-1-(5-phospho-D-ribosyl)imidazole carboxymutase (EC 5.4.99.18), encoded by Neut_1202 or MetaCyc_GHT6_1225_MONOMER.
- ATP + ADP <=> ATP + ADP in the intracellular. ATP:ADP phosphatransferase (EC 2.4.2.12, 2.7.4.6, 3.6.4.10), encoded by Neut_2172 or Neut_0979 or Neut_1580.
- H(+) + AMP + ADP <=> adenosine + ATP in the intracellular. ATP:adenosine 5'-phosphotransferase (EC 2.7.1.20, 2.7.1.74), encoded by Neut_1951 or Neut_2324.
- adenosine + phosphate <=> AMP + H2O in the intracellular. Adenosine 5'-monophosphate phosphohydrolase (EC 3.1.3.1, 3.1.3.2, 3.1.3.31, 3.1.3.5, 3.1.3.6, 3.6.1.11, 3.6.1.5, 3.6.1.9), encoded by Neut_2324 or Neut_1951.
- adenosine + phosphate <=> adenine + alpha-D-ribose 1-phosphate(2-) in the intracellular. Adenosine:phosphate alpha-D-ribosyltransferase (EC 2.4.2.1, 2.4.2.28), no gene assigned.
- adenine + 2-deoxy-alpha-D-ribose 1-phosphate(2-) <=> 2'-deoxyadenosine + phosphate in the intracellular. Deoxyadenosine:orthophosphate ribosyltransferase (EC 2.4.2.1, 2.4.2.4), no gene assigned.
- H2O + dAMP <=> 2'-deoxyadenosine + phosphate in the intracellular. 2'-Deoxyadenosine 5'-monophosphate phosphohydrolase (EC 3.1.3.5), encoded by Neut_2324.
- H(+) + dAMP + ADP <=> ATP + 2'-deoxyadenosine in the intracellular. ATP:deoxyadenosine 5'-phosphotransferase (EC 2.7.1.74, 2.7.1.76), encoded by Neut_2324.
- guanine + alpha-D-ribose 1-phosphate(2-) <=> guanosine + phosphate in the intracellular. guanosine:phosphate alpha-D-ribosyltransferase (EC 2.4.2.1, 2.4.2.15), encoded by MetaCyc_GHT6_965_MONOMER.
- H(+) + ATP + IDP <=> ITP(3-) + ADP in the intracellular. ATP:IDP phosphotransferase (EC 2.7.4.6), encoded by Neut_2172.
- 2 H(+) + guanosine 3',5'-bis(diphosphate) + phosphate <=> H(+) + guanosine 3'-diphosphate 5'-triphosphate + H2O in the intracellular. guanosine 3'-diphosphate 5'-triphosphate 5'-phosphohydrolase (EC 3.6.1.11, 3.6.1.40), encoded by Neut_1831 or MetaCyc_GHT6_1870_MONOMER.
- H(+) + AMP + guanosine 3'-diphosphate 5'-triphosphate <=> ATP + GTP in the intracellular. ATP:GTP 3'-diphosphotransferase (EC 2.7.6.5), encoded by Neut_1601 or MetaCyc_GHT6_1632_MONOMER.
- 2 H(+) + 2 ADP <=> P(1),P(4)-bis(5'-adenosyl) tetraphosphate(4-) + H2O in the intracellular. P1,P4-bis(5'-adenosyl)-tetraphosphate nucleotidebisphosphohydrolase (EC 3.6.1.41), encoded by Neut_1949 or MetaCyc_GHT6_1988_MONOMER.
- dIDP + ATP <=> dITP + ADP in the intracellular. ATP:dIDP phosphotransferase (EC 2.7.4.6), encoded by Neut_2172.
- H2O + ATP <=> H(+) + ADP + phosphate in the intracellular. ATP phosphohydrolase (EC 3.6.3.6), encoded by MetaCyc_GHT6_531_MONOMER or MetaCyc_GHT6_751_MONOMER or MetaCyc_GHT6_695_MONOMER or MetaCyc_GHT6_2295_MONOMER or MetaCyc_GHT6_1362_MONOMER or MetaCyc_GHT6_1411_MONOMER.
- AMP + ATP <=> 2 ADP in the intracellular. ATP:AMP phosphotransferase (EC 2.7.4.3), no gene assigned.